Threonine Biosynthesis (SMP0399496)

Organism: Klebsiella pneumoniae MGH 78578
Category: Metabolite Pathway / Metabolic
Propagated by homology from SMP0000837

Description
The biosynthesis of threonine starts with oxalacetic acid interacting with an L-glutamic acid through an aspartate aminotransferase resulting in a oxoglutaric acid and an L-aspartic acid. The latter compound is then phosphorylated by an ATP driven Aspartate kinase resulting in an a release of an ADP and an L-aspartyl-4-phosphate. L-aspartyl-4-phosphate then interacts with a hydrogen ion through an NADPH driven aspartate semialdehyde dehydrogenase resulting in the release of a phosphate, an NADP and a L-aspartate-semialdehyde. The latter compound interacts with a hydrogen ion through a NADPH driven aspartate kinase / homoserine dehydrogenase resulting in the release of an NADP and a L-homoserine. L-homoserine is phosphorylated through an ATP driven homoserine kinase resulting in the release of an ADP, a hydrogen ion and a O-phosphohomoserine. O-phosphohomoserine then interacts with a water molecule and threonine synthase resulting in the release of a phosphate and an L-threonine.